Valine, leucine and isoleucine degradation in Alkalilimnicola ehrlichei (strain MLHE-1)
Subsystem of Path2Models BMID000000140540, a genome-scale metabolic model of Alkalilimnicola ehrlichei (strain MLHE-1). It holds 19 reactions and 24 genes.
The model assigns no subsystems; reactions are grouped by the KEGG pathway of their KEGG reaction, so a group may be only a fragment of its pathway. Arrows are two-way because the pipeline did not curate directions.

reaction | equation | compartment | EC | gene rule | PMID
Acetyl-CoA:acetyl-CoA C-acetyltransferase | CoA + acetoacetyl-CoA(4-) ⇌ 2 acetyl-CoA(4-) | intracellular | 2.3.1.16, 2.3.1.9 | Mlg_0688 or Mlg_2706 | -
acetyl-CoA:propanoyl-CoA 2-C-acetyltransferase | CoA + 2-methylacetoacetyl-CoA(4-) ⇌ acetyl-CoA(4-) + propionyl-CoA(4-) | intracellular | 2.3.1.16, 2.3.1.9 | Mlg_2110 or Mlg_2125 | -
3-Hydroxyisopentyl-CoA hydro-lyase | H2O + 3-methylbut-2-enoyl-CoA ⇌ 3-hydroxyisovaleryl-CoA | intracellular | 4.2.1.17 | Mlg_2111 | -
(2S,3S)-3-Hydroxy-2-methylbutanoyl-CoA hydro-liase | H2O + 2-methylbut-2-enoyl-CoA ⇌ (2S,3S)-3-hydroxy-2-methylbutanoyl-CoA(4-) | intracellular | 4.2.1.17 | Mlg_2111 | -
(2S,3S)-3-hydroxy-2-methylbutanoyl-CoA:NAD+ oxidoreductase | H(+) + NADH(2-) + 2-methylacetoacetyl-CoA(4-) ⇌ (2S,3S)-3-hydroxy-2-methylbutanoyl-CoA(4-) + NAD(+) | intracellular | 1.1.1.178, 1.1.1.35 | Mlg_2111 | -
enzyme N6-(dihydrolipoyl)lysine:NAD+ oxidoreductase | H(+) + NADH(2-) + Enzyme N6-(lipoyl)lysine ⇌ dihydrolipoylprotein + NAD(+) | intracellular | 1.8.1.4 | Mlg_0271 or Mlg_1181 or Mlg_2607 or Mlg_0696 or Mlg_0697 or Mlg_0787 or Mlg_0788 or Mlg_2608 or Mlg_2609 or Mlg_0269 or Mlg_0270 or Mlg_2595 or Mlg_2596 | -
(S)-2-methylbutanoyl-CoA:enzyme N6-(dihydrolipoyl)lysine S-(2-methylbutanoyl)transferase | dihydrolipoylprotein + 2-methylbutanoyl-CoA ⇌ CoA + [Dihydrolipoyllysine-residue (2-methylpropanoyl)transferase] S-(2-methylbutanoyl)dihydrolipoyllysine | intracellular | 2.3.1.168 | Mlg_0271 or Mlg_1181 or Mlg_2607 | -
R07604 | H(+) + [Dihydrolipoyllysine-residue (2-methylpropanoyl)transferase] S-(2-methylbutanoyl)dihydrolipoyllysine + Thiamine diphosphate ⇌ 2-Methyl-1-hydroxybutyl-TPP + Enzyme N6-(lipoyl)lysine | intracellular | 1.2.4.4 | Mlg_0271 or Mlg_1181 or Mlg_2607 | -
R07603 | 2 H(+) + (S)-3-methyl-2-oxovalerate + Thiamine diphosphate ⇌ CO(2) + 2-Methyl-1-hydroxybutyl-TPP | intracellular | 1.2.4.4 | Mlg_0271 or Mlg_1181 or Mlg_2607 | -
3-Hydroxy-2-methylpropanoate:NAD+ oxidoreductase | 3-hydroxy-2-isobutyrate + NAD(+) ⇌ H(+) + NADH(2-) + (S)-methylmalonate semialdehyde | intracellular | 1.1.1.31, 1.1.1.35 | Mlg_2111 or MetaCyc_GHAX_2618_MONOMER | -
(S)-Methylmalonate semialdehyde:NAD+ oxidoreductase | H2O + NAD(+) + (S)-methylmalonate semialdehyde ⇌ 2 H(+) + NADH(2-) + methylmalonate(2-) | intracellular | 1.2.1.3 | Mlg_2726 | -
L-leucine:NAD+ oxidoreductase (deaminating) | H(+) + NADH(2-) + NH4(+) + 4-methyl-2-oxopentanoate ⇌ L-leucine zwitterion + H2O + NAD(+) | intracellular | 1.4.1.9 | Mlg_2699 | -
L-Leucine:2-oxoglutarate aminotransferase | 4-methyl-2-oxopentanoate + L-glutamate ⇌ L-leucine zwitterion + 2-oxoglutarate | intracellular | 2.6.1.42, 2.6.1.6, 2.6.1.67 | Mlg_2699 or MetaCyc_GHAX_2754_MONOMER | -
L-Valine:2-oxoglutarate aminotransferase | 3-methyl-2-oxobutanoate + L-glutamate ⇌ L-valine zwitterion + 2-oxoglutarate | intracellular | 2.6.1.42, 2.6.1.6 | Mlg_2699 or Mlg_1771 or MetaCyc_GHAX_2754_MONOMER | -
L-Isoleucine:2-oxoglutarate aminotransferase | 2-oxoglutarate + L-isoleucine zwitterion ⇌ (S)-3-methyl-2-oxovalerate + L-glutamate | intracellular | 2.6.1.42, 2.6.1.67 | Mlg_2699 or MetaCyc_GHAX_2754_MONOMER | -
L-Isoleucine:oxygen oxidoreductase (deaminating) | H2O + L-isoleucine zwitterion + dioxygen ⇌ NH4(+) + hydrogen peroxide + (S)-3-methyl-2-oxovalerate | intracellular | 1.4.3.2 | Mlg_2699 | -
L-Valine:NAD+ oxidoreductase(deaminating) | H(+) + NADH(2-) + NH4(+) + 3-methyl-2-oxobutanoate ⇌ L-valine zwitterion + H2O + NAD(+) | intracellular | 1.4.1.23, 1.4.1.9 | Mlg_1771 or Mlg_2699 | -
L-3-amino-isobutanoate:2-oxoglutarate aminotransferase | 2-oxoglutarate + (S)-3-aminoisobutyric acid zwitterion ⇌ L-glutamate + (S)-methylmalonate semialdehyde | intracellular | 2.6.1.22 | MetaCyc_GHAX_508_MONOMER | -
(S)-3-Hydroxyisobutyryl-CoA hydro-lyase | H2O + methacrylyl-CoA ⇌ (S)-3-hydroxyisobutyryl-CoA | intracellular | 4.2.1.17 | Mlg_2111 | -

Genes: Mlg_0271, Mlg_1181, Mlg_2607, Mlg_0696, Mlg_0697, Mlg_0787, Mlg_0788, Mlg_2608, Mlg_2609, Mlg_0269, Mlg_0270, Mlg_2595, Mlg_2596, Mlg_0688, Mlg_2706, Mlg_2111, Mlg_2699, Mlg_1771, MetaCyc_GHAX_2754_MONOMER, Mlg_2110, Mlg_2125, MetaCyc_GHAX_2618_MONOMER, Mlg_2726, MetaCyc_GHAX_508_MONOMER